One subsystem of Generic genome-scale metabolic model of Homo sapiens (QuantitativeBiology/ai-hackathon-humangem), a genome-scale metabolic model of Homo sapiens: 93 reactions and 99 genes.

- 1-phosphatidyl-1D-myo-inositol-4-phosphate + ATP -> 1-phosphatidyl-1D-myo-inositol-3,4-bisphosphate + ADP + H+ in the endoplasmic reticulum. Phosphatidylinositol 4-Phosphate 3-Kinase, Endoplasmic Reticulum (EC 2.7.1.68), encoded by PIK3C2B. PMID 9830063.
- 5-pp-inspP5 + H2O -> H+ + myo-inositol-hexakisphosphate + Pi in the nucleus. 5-Diphosphoinositol pentakisphosphate diphosphohydrolase (EC 2.7.4.21), encoded by IP6K2 or PPIP5K2 or IP6K3 or PPIP5K1 or IP6K1.
- 1D-myo-inositol-1,3,4,6-tetrakisphosphate + ATP -> 1D-myo-inositol-1,3,4,5,6-pentakisphosphate + ADP + H+ in the nucleus. ATP:1D-myo-inositol-1,3,4,6-tetrakisphosphate 5-phosphotransferase (EC 2.7.1.151), encoded by IPMK.
- 1D-myo-inositol-bisdiphosphate-tetrakisphosphate + 2 H2O -> 1D-myo-inositol-1,3,4,5,6-pentakisphosphate + H+ + Pi + PPi in the nucleus. inositol-hexakisphosphate 5-kinase (EC 2.7.4.21), encoded by IP6K2 or PPIP5K2 or IP6K3 or PPIP5K1 or IP6K1.
- H2O + PI pool -> 1,2-diacylglycerol-LD-PI pool + H+ + inositol-1-phosphate in the cytosol. phosphoinositide phospholipase C (PI pool) (EC 3.1.4.11), encoded by PLCB4 or PLCH1 or PLCD4 or PLCG1 or PLCB2 or PLCE1 or PLCZ1 or PLCH2 or PLCB3 or PLCD3 or PLCB1 or PLCD1 or PLCG2 or PLCXD2. PMID 11509606, 7356635.
- inositol-1-phosphate -> glucose-6-phosphate in the cytosol. inositol-3-phosphate synthase (inositol-1-phosphate) (EC 5.5.1.4), encoded by ISYNA1. PMID 12941308.
- glucose-6-phosphate -> 1D-myo-inositol-3-phosphate in the cytosol. 1D-myo-inositol-3-phosphate lyase (isomerizing) (EC 5.5.1.4), encoded by ISYNA1.
- 1D-myo-inositol-3-phosphate + H2O -> inositol + Pi in the cytosol. 1D-myo-inositol 3-phosphate phosphohydrolase (EC 3.1.3.25), encoded by IMPA1 or IMPA2.
- inositol + O2 -> glucuronate + H+ + H2O in the cytosol. myo-Inositol:oxygen oxidoreductase (EC 1.13.99.1), encoded by MIOX. PMID 15504367, 2226462, 6822903.
- H2O + inositol-1-phosphate -> inositol + Pi in the cytosol. 1D-myo-inositol 1-phosphate phosphohydrolase (EC 3.1.3.25), encoded by IMPA1 or IMPA2. PMID 1319157, 2829849, 2906139, 2999094.
- ATP + PI pool -> 1-phosphatidyl-1D-myo-inositol-3-phosphate + ADP + H+ in the cytosol. ATP:1-phosphatidyl-1D-myo-inositol 3-phosphotransferase (EC 2.7.1.137), encoded by PIK3C3.
- 1-phosphatidyl-1D-myo-inositol-3-phosphate + H2O -> PI pool + Pi in the cytosol. 1-Phosphatidyl-1D-myo-inositol 3-phosphate 3-phosphohydrolase (EC 3.1.3.64), encoded by MTMR12 or MTM1. PMID 7556092.
- ATP + PI pool -> 1-phosphatidyl-1D-myo-inositol-4-phosphate + ADP + H+ in the cytosol. ATP:1-Phosphatidyl-1D-myo-inositol 4-phosphotransferase (EC 2.7.1.67), encoded by PI4K2B or PI4KB or PI4K2A or PI4KA. PMID 7556092.
- 1-phosphatidyl-1D-myo-inositol-4-phosphate + H2O -> PI pool + Pi in the cytosol. ATP:1-Phosphatidyl-1D-myo-inositol 4-phosphotransferase (EC 3.1.3.-), encoded by MTMR1 or MTMR2 or MTMR8 or TNS2 or NT5DC3 or FIG4 or CTDSPL2 or PTPRQ or MTMR6 or INPPL1 or PMPCA or INPP5F or SACM1L. PMID 7556092.
- ATP + PI pool -> 1-phosphatidyl-1D-myo-inositol-5-phosphate + ADP + H+ in the cytosol. 1-phosphatidylinositol-4-phosphate 5-kinase (PI pool) (EC 2.7.1.68), encoded by PIP5K1B or PIP5K1A or PIP5KL1 or PIP5K1C. PMID 9211928, 10231032, 11493657, 10358929.
- 1-phosphatidyl-1D-myo-inositol-5-phosphate + ATP -> ADP + H+ + phosphatidylinositol-4,5-bisphosphate in the cytosol. ATP:1-phosphatidyl-1D-myo-inositol-5-phosphate 4-phosphotransferase (EC 2.7.1.149), encoded by PIP4K2A or PIP4K2C or PIP4K2B. PMID 9356448, 7567999, 11756679, 9295334, 7567999, 11756679, 9356448, 7556092.
- H2O + phosphatidylinositol-4,5-bisphosphate -> 1-phosphatidyl-1D-myo-inositol-4-phosphate + Pi in the cytosol. Phosphatidyl-myo-inositol-4,5-bisphosphate 4-phosphohydrolase (EC 3.1.3.36), encoded by SYNJ2 or OCRL or INPP5E or SYNJ1 or INPP5B.
- 1-phosphatidyl-1D-myo-inositol-4-phosphate + ATP -> 1-phosphatidyl-1D-myo-inositol-3,4-bisphosphate + ADP + H+ in the cytosol. ATP:1-phosphatidyl-1D-myo-inositol-4-phosphate 3-phosphotransferase (EC 2.7.1.154), encoded by (PIK3C2A and PIK3C2B) or PIK3C2G or PIK3R5.
- 1-phosphatidyl-1D-myo-inositol-3,4-bisphosphate + H2O -> 1-phosphatidyl-1D-myo-inositol-3-phosphate + Pi in the cytosol. 1-phosphatidyl-1D-myo-inositol-3,4-bisphosphate 4-phosphohydrolase (EC 3.1.3.66), encoded by INPP4A or INPP4B.
- 1-phosphatidyl-1D-myo-inositol-3-phosphate + ATP -> 1-phosphatidyl-myo-inositol-3,5-bisphosphate + ADP + H+ in the cytosol. ATP:1-phosphatidyl-1D-myo-inositol-3-phosphate 5-phosphotransferase (EC 2.7.1.150), encoded by PIKFYVE. PMID 9211928, 10231032, 11493657, 10358929.
- 1-phosphatidyl-myo-inositol-3,5-bisphosphate + H2O -> 1-phosphatidyl-1D-myo-inositol-3-phosphate + Pi in the cytosol. 1-phosphatidyl-myo-inositol-3,5-bisphosphate hydrolysis (EC 3.1.3.-), encoded by MTMR7 or MTMR1 or MTMR2 or MTMR8 or TNS2 or NT5DC3 or FIG4 or SGPP1 or CTDSPL2 or PTPRQ or MTMR6 or DUSP11 or MTMR14 or INPPL1 or PMPCA or INPP5F or ASB12 or PLPP6 or SACM1L or MDP1.
- 1-phosphatidyl-1D-myo-inositol-3-phosphate + ATP -> 1-phosphatidyl-1D-myo-inositol-3,4-bisphosphate + ADP + H+ in the cytosol. 1-phosphatidylinositol-4-phosphate 5-kinase (EC 2.7.1.68), encoded by PIP5K1B or PIP5K1A or PIP5KL1 or PIP5K1C.
- 1-phosphatidyl-1D-myo-inositol-3,4-bisphosphate + H2O -> 1-phosphatidyl-1D-myo-inositol-4-phosphate + Pi in the cytosol. 1-Phosphatidyl-1D-myo-inositol 3,4-bisphosphate 3-phosphohydrolase (EC 3.1.3.67), encoded by TPTE2 or PTEN.
- 1-phosphatidyl-1D-myo-inositol-4-phosphate + ATP -> ADP + H+ + phosphatidylinositol-4,5-bisphosphate in the cytosol. ATP:1-phosphatidyl-1D-myo-inositol-4-phosphate 5-phosphotransferase (EC 2.7.1.68), encoded by PIP5K1B or PIP5K1A or PIP5KL1 or PIP5K1C.
- H2O + phosphatidylinositol-4,5-bisphosphate -> 1-phosphatidyl-1D-myo-inositol-5-phosphate + Pi in the cytosol. 1-phosphatidyl-1D-myo-inositol-4,5-bisphosphate 4-phosphohydrolase (EC 3.1.3.78), encoded by PIP4P2 or PIP4P1.
- 1-phosphatidyl-1D-myo-inositol-5-phosphate + H2O -> PI pool + Pi in the cytosol. phosphatidylinositol-3,4,5-trisphosphate 3-phosphatase (EC 3.1.3.67), encoded by TPTE2 or PTEN. PMID 7556092, 9367831.
- 1-phosphatidyl-1D-myo-inositol-5-phosphate + ATP -> 1-phosphatidyl-myo-inositol-3,5-bisphosphate + ADP + H+ in the cytosol. phosphatidylinositol 3-kinase (1-phosphatidyl-1D-myo-inositol-5-phosphate) (EC 2.7.1.137), encoded by PIK3C3. PMID 9211928, 9043658, 11493657, 10358929.
- 1-phosphatidyl-1D-myo-inositol-5-phosphate + ATP -> ADP + H+ + phosphatidylinositol-3,5-bisphosphate in the cytosol. phosphatidylinositol 3-kinase (1-phosphatidyl-1D-myo-inositol-5-phosphate) (EC 2.7.1.137), encoded by PIK3C3.
- H2O + phosphatidylinositol-3,5-bisphosphate -> 1-phosphatidyl-1D-myo-inositol-5-phosphate + Pi in the cytosol. phosphatidylinositol-3,5-bisphosphate hydrolysis (EC 3.1.3.-), encoded by MTMR7 or PHPT1 or MTMR1 or MTMR2 or MTMR8 or TNS2 or NT5DC3 or FIG4 or NT5C or CTDSPL2 or PTPRQ or MTMR6 or MTMR14 or INPPL1 or PMPCA or INPP5F or NT5M or PLPP6 or SACM1L or MDP1. PMID 7556092.
- ATP + phosphatidylinositol-3,5-bisphosphate -> ADP + H+ + phosphatidylinositol-3,4,5-trisphosphate in the cytosol. 1-phosphatidylinositol-4-phosphate 5-kinase (EC 2.7.1.68), encoded by PIP5K1A or PIP5KL1 or PIP5K1C. PMID 9211928, 10231032, 11493657, 10358929.
- H2O + phosphatidylinositol-3,4,5-trisphosphate -> phosphatidylinositol-4,5-bisphosphate + Pi in the cytosol. Phosphatidylinositol-3,4,5-trisphosphate 3-phosphohydrolase (EC 3.1.3.67), encoded by TPTE2 or PTEN.
- ATP + phosphatidylinositol-4,5-bisphosphate -> ADP + H+ + phosphatidylinositol-3,4,5-trisphosphate in the cytosol. ATP:1-phosphatidyl-1D-myo-inositol-4,5-bisphosphate 3-phosphotransferase (EC 2.7.1.153), encoded by (PIK3CA and PIK3R1) or PIK3CB or PIK3R2 or PIK3CG or PIK3R3 or PIK3R5 or PIK3CD.
- H2O + phosphatidylinositol-3,4,5-trisphosphate -> 1-phosphatidyl-1D-myo-inositol-3,4-bisphosphate + Pi in the cytosol. 1-phosphatidyl-1D-myo-inositol-3,4,5-trisphosphate 5-phosphohydrolase (EC 3.1.3.-), encoded by MTMR7 or MTMR2 or MTMR8 or TNS2 or NT5DC3 or FIG4 or CTDSPL2 or PTPRQ or MTMR6 or INPPL1 or INPP5F or ASB12 or PLPP6 or SACM1L or MDP1. PMID 7556092.
- 1-phosphatidyl-1D-myo-inositol-3,4-bisphosphate + ATP -> ADP + H+ + phosphatidylinositol-3,4,5-trisphosphate in the cytosol. 1-phosphatidylinositol-4-phosphate 5-kinase (EC 2.7.1.68), encoded by PIP5K1B or PIP5K1A or PIP5KL1 or PIP5K1C. PMID 9211928, 10231032, 11493657, 10358929.
- H2O + phosphatidylinositol-3,4,5-trisphosphate -> phosphatidylinositol-3,5-bisphosphate + Pi in the cytosol. phosphatidylinositol-3,4,5-trisphosphate 3-phosphatase (EC 3.1.3.67), encoded by TPTE2 or PTEN. PMID 7556092.
- H2O + phosphatidylinositol-4,5-bisphosphate -> 1,2-diacylglycerol-LD-PI pool + D-myo-inositol-1,4,5-trisphosphate + H+ in the cytosol. 1-Phosphatidyl-1D-myo-inositol-4,5-bisphosphate inositoltrisphosphohydrolase (EC 3.1.4.11), encoded by PLCB4 or PLCH1 or PLCD4 or PLCG1 or PLCB2 or PLCE1 or PLCZ1 or PLCH2 or PLCB3 or PLCD3 or PLCB1 or PLCD1 or PLCG2 or PLCXD2.
- D-myo-inositol-1,4,5-trisphosphate + H2O -> 1D-myo-inositol-1,4-bisphosphate + Pi in the cytosol. D-myo-Inositol-1,4,5-trisphosphate 5-phosphohydrolase (EC 3.1.3.56), encoded by INPP5A or INPP5K or INPP5J.
- 1D-myo-inositol-1,4-bisphosphate + H2O -> 1D-myo-inositol-4-phosphate + Pi in the cytosol. D-myo-Inositol-1,4-bisphosphate 1-phosphohydrolase (EC 3.1.3.57), encoded by INPP1.
- 1D-myo-inositol-4-phosphate + H2O -> inositol + Pi in the cytosol. 1D-myo-inositol 4-phosphate phosphohydrolase (EC 3.1.3.25), encoded by IMPA1 or IMPA2.
- 1D-myo-inositol-1,4-bisphosphate + H2O -> inositol-1-phosphate + Pi in the cytosol. 1D-myo-inositol-1,4-bisphosphate hydrolysis, no gene assigned.
- ATP + D-myo-inositol-1,4,5-trisphosphate -> 1D-myo-inositol-1,3,4,5-tetrakisphosphate + ADP + H+ in the cytosol. ATP:1D-myo-inositol-1,4,5-trisphosphate 3-phosphotransferase (EC 2.7.1.127), encoded by ITPKC or ITPKA or ITPKB.
- 1D-myo-inositol-1,3,4,5-tetrakisphosphate + H2O -> D-myo-inositol-1,4,5-trisphosphate + Pi in the cytosol. D-myo-Inositol 1,3,4,5-tetrakisphosphate 3-phosphohydrolase (EC 3.1.3.62), encoded by MINPP1.
- ATP + D-myo-inositol-1,4,5-trisphosphate -> 1D-myo-inositol-1,4,5,6-tetrakisphosphate + ADP + H+ in the cytosol. ATP:1D-myo-inositol-1,4,5-trisphosphate 6-phosphotransferase (EC 2.7.1.151), encoded by IPMK.
- 1D-myo-inositol-1,4,5,6-tetrakisphosphate + ATP -> 1D-myo-inositol-1,3,4,5,6-pentakisphosphate + ADP + H+ in the cytosol. ATP:1D-myo-inositol-1,4,5,6-tetrakisphosphate 3-phosphotransferase (EC 2.7.1.151), encoded by IPMK.
- 1D-myo-inositol-1,3,4,5,6-pentakisphosphate + ADP + H+ <-> 1D-myo-inositol-3,4,5,6-tetrakisphosphate + ATP in the cytosol. ATP:1D-myo-inositol-3,4,5,6-tetrakisphosphate 1-phosphotransferase (EC 2.7.1.134), encoded by ITPK1.
- 1D-myo-inositol-1,3,4,5,6-pentakisphosphate + ATP -> ADP + H+ + myo-inositol-hexakisphosphate in the cytosol. ATP:1D-myo-inositol 1,3,4,5,6-pentakisphosphate 2-phosphotransferase (EC 2.7.1.158), encoded by IPPK.
- ATP + myo-inositol-hexakisphosphate -> 5-pp-inspP5 + ADP in the cytosol. ATP:1D-myo-inositol-hexakisphosphate 5-phosphotransferase (EC 2.7.4.21), encoded by IP6K2 or PPIP5K2 or IP6K3 or PPIP5K1 or IP6K1.
- 5-pp-inspP5 + H2O -> H+ + myo-inositol-hexakisphosphate + Pi in the cytosol. 5-Diphosphoinositol pentakisphosphate diphosphohydrolase (EC 3.6.1.52), encoded by NUDT10 or NUDT4 or NUDT11 or NUDT3.
- 5-pp-inspP5 + ATP -> 1D-myo-inositol-bisdiphosphate-tetrakisphosphate + ADP in the cytosol. ATP:1D-myo-inositol-5-diphosphate-pentakisphosphate phosphotransferase (EC 2.7.4.24), encoded by PPIP5K2 or PPIP5K1.
- 1D-myo-inositol-bisdiphosphate-tetrakisphosphate + 2 H2O -> 1D-myo-inositol-1,3,4,5,6-pentakisphosphate + H+ + Pi + PPi in the cytosol. inositol-hexakisphosphate 5-kinase (EC 2.7.4.21), encoded by IP6K2 or PPIP5K2 or IP6K3 or PPIP5K1 or IP6K1.
- 1D-myo-inositol-1,3,4,5,6-pentakisphosphate + H2O -> 1D-myo-inositol-1,4,5,6-tetrakisphosphate + Pi in the cytosol. inositol polyphosphate multikinase (1D-myo-inositol-1,3,4,5,6-pentakisphosphate) (EC 2.7.1.-), encoded by IPMK.
- 1D-myo-inositol-1,4,5,6-tetrakisphosphate + H2O -> D-myo-inositol-1,4,5-trisphosphate + Pi in the cytosol. 1D-myo-inositol-1,4,5,6-tetrakisphosphate hydrolysis, no gene assigned.
- 1D-myo-inositol-1,3,4,5-tetrakisphosphate + H2O -> 1D-myo-inositol-1,3,4-trisphosphate + Pi in the cytosol. D-myo-Inositol 1,3,4,5-tetrakisphosphate 5-phosphohydrolase (EC 3.1.3.56, 3.1.3.86), encoded by INPP5A or INPP5K or INPP5D or INPP5J.
- 1D-myo-inositol-1,3,4-trisphosphate + ATP -> 1D-myo-inositol-1,3,4,5-tetrakisphosphate + ADP + H+ in the cytosol. ATP:1D-myo-inositol-1,3,4-trisphosphate 5-phosphotransferase (EC 2.7.1.159), encoded by ITPK1.
- 1D-myo-inositol-1,3,4-trisphosphate + ATP -> 1D-myo-inositol-1,3,4,6-tetrakisphosphate + ADP + H+ in the cytosol. ATP:1D-myo-inositol-1,3,4-trisphosphate 6-phosphotransferase (EC 2.7.1.159), encoded by ITPK1.
- 1D-myo-inositol-1,3,4,6-tetrakisphosphate + ATP -> 1D-myo-inositol-1,3,4,5,6-pentakisphosphate + ADP + H+ in the cytosol. ATP:1D-myo-inositol-1,3,4,6-tetrakisphosphate 5-phosphotransferase (EC 2.7.1.140), encoded by IPMK.
- 1D-myo-inositol-1,3,4-trisphosphate + H2O -> 1D-myo-inositol-3,4-bisphosphate + Pi in the cytosol. D-myo-Inositol 1,3,4-trisphosphate 1-phosphohydrolase (EC 3.1.3.57), encoded by INPP1.
- 1D-myo-inositol-3,4-bisphosphate + H2O -> 1D-myo-inositol-3-phosphate + Pi in the cytosol. D-myo-Inositol-3,4-bisphosphate 4-phosphohydrolase (EC 3.1.3.66), encoded by INPP4A or INPP4B.
- 1D-myo-inositol-1,3,4-trisphosphate + H2O -> inositol-1,3-bisphosphate + Pi in the cytosol. 1D-myo-inositol-1,3,4-trisphosphate hydrolysis, no gene assigned.
- H2O + inositol-1,3-bisphosphate -> inositol-1-phosphate + Pi in the cytosol. D-myo-Inositol-1,3-bisphosphate 3-phosphohydrolase (EC 3.1.3.64), encoded by MTM1.
- 1-phosphatidyl-1D-myo-inositol-4-phosphate + H2O -> 1,2-diacylglycerol-LD-PI pool + 1D-myo-inositol-1,4-bisphosphate + H+ in the cytosol. phosphoinositide phospholipase C (1-phosphatidyl-1D-myo-inositol-4-phosphate) (EC 3.1.4.11), encoded by PLCB4 or PLCH1 or PLCD4 or PLCG1 or PLCB2 or PLCE1 or PLCZ1 or PLCH2 or PLCB3 or PLCD3 or PLCB1 or PLCD1 or PLCG2 or PLCXD2.
- 1-phosphatidyl-1D-myo-inositol-3-phosphate + ATP -> ADP + H+ + phosphatidylinositol-3,5-bisphosphate in the cytosol. 1-phosphatidylinositol-4-phosphate 5-kinase (EC 2.7.1.68), encoded by PIP5K1B or PIP5K1A or PIP5KL1 or PIP5K1C.
- ATP + PI pool -> 1-phosphatidyl-1D-myo-inositol-5-phosphate + ADP + H+ in the Golgi apparatus. 1-phosphatidylinositol-4-phosphate 5-kinase (PI pool) (EC 2.7.1.68), encoded by PIP5K1B or PIP5K1A or PIP5KL1 or PIP5K1C. PMID 9211928, 10231032, 11493657, 10358929.
- 1-phosphatidyl-1D-myo-inositol-5-phosphate + H2O -> PI pool + Pi in the Golgi apparatus. phosphatidylinositol-3,4,5-trisphosphate 3-phosphatase (EC 3.1.3.67), encoded by TPTE2 or PTEN. PMID 7556092, 9367831.
- 1-phosphatidyl-1D-myo-inositol-5-phosphate + ATP -> 1-phosphatidyl-myo-inositol-3,5-bisphosphate + ADP + H+ in the Golgi apparatus. phosphatidylinositol 3-kinase (1-phosphatidyl-1D-myo-inositol-5-phosphate) (EC 2.7.1.137), encoded by PIK3C3. PMID 9211928, 9043658, 11493657, 10358929.
- ATP + PI pool -> 1-phosphatidyl-1D-myo-inositol-5-phosphate + ADP + H+ in the endoplasmic reticulum. 1-phosphatidylinositol-4-phosphate 5-kinase (PI pool) (EC 2.7.1.68), encoded by PIP5K1B or PIP5K1A or PIP5KL1 or PIP5K1C. PMID 9211928, 10231032, 11493657, 10358929.
- 1-phosphatidyl-1D-myo-inositol-5-phosphate + H2O -> PI pool + Pi in the endoplasmic reticulum. phosphatidylinositol-3,4,5-trisphosphate 3-phosphatase (EC 3.1.3.67), encoded by TPTE2 or PTEN. PMID 7556092, 9367831.
- ATP + PI pool -> 1-phosphatidyl-1D-myo-inositol-3-phosphate + ADP + H+ in the endoplasmic reticulum. ATP:1-phosphatidyl-1D-myo-inositol 3-phosphotransferase (EC 2.7.1.154), encoded by (PIK3C2A and PIK3C2B) or PIK3C2G.
- 1-phosphatidyl-1D-myo-inositol-5-phosphate + ATP -> 1-phosphatidyl-myo-inositol-3,5-bisphosphate + ADP + H+ in the endoplasmic reticulum. phosphatidylinositol 3-kinase (1-phosphatidyl-1D-myo-inositol-5-phosphate) (EC 2.7.1.137), encoded by PIK3C3. PMID 9211928, 9043658, 11493657, 10358929.
- 1-phosphatidyl-1D-myo-inositol-5-phosphate + ATP -> ADP + H+ + phosphatidylinositol-3,5-bisphosphate in the endoplasmic reticulum. phosphatidylinositol-4-phosphate 3-kinase (EC 2.7.1.154), encoded by (PIK3C2A and PIK3C2B) or PIK3C2G.
- 1D-myo-inositol-1,3,4,5-tetrakisphosphate + ATP -> 1D-myo-inositol-1,3,4,5,6-pentakisphosphate + ADP + H+ in the nucleus. inositol polyphosphate multikinase (1D-myo-inositol-1,3,4,5-tetrakisphosphate) (EC 2.7.1.151), encoded by IPMK.
- 1D-myo-inositol-1,4,5,6-tetrakisphosphate + ATP -> 1D-myo-inositol-1,3,4,5,6-pentakisphosphate + ADP + H+ in the nucleus. ATP:1D-myo-inositol-1,4,5,6-tetrakisphosphate 3-phosphotransferase (EC 2.7.1.151), encoded by IPMK.
- ATP + D-myo-inositol-1,4,5-trisphosphate -> 1D-myo-inositol-1,4,5,6-tetrakisphosphate + ADP + H+ in the nucleus. ATP:1D-myo-inositol-1,4,5-trisphosphate 6-phosphotransferase (EC 2.7.1.151), encoded by IPMK.
- ATP + D-myo-inositol-1,4,5-trisphosphate -> 1D-myo-inositol-1,3,4,5-tetrakisphosphate + ADP + H+ in the nucleus. ATP:1D-myo-inositol-1,4,5-trisphosphate 3-phosphotransferase (EC 2.7.1.151), encoded by IPMK.
- H2O + phosphatidylinositol-3,4,5-trisphosphate -> phosphatidylinositol-4,5-bisphosphate + Pi in the nucleus. Phosphatidylinositol-3,4,5-trisphosphate 3-phosphohydrolase (EC 3.1.3.67), encoded by PTEN.
- ATP + phosphatidylinositol-4,5-bisphosphate -> ADP + H+ + phosphatidylinositol-3,4,5-trisphosphate in the nucleus. ATP:1-phosphatidyl-1D-myo-inositol-4,5-bisphosphate 3-phosphotransferase (EC 2.7.1.153), encoded by PIK3CB or PIK3CG or PIK3CA or PIK3CD.
- H2O + phosphatidylinositol-3,4,5-trisphosphate -> 1-phosphatidyl-1D-myo-inositol-3,4-bisphosphate + Pi in the nucleus. 1-phosphatidyl-1D-myo-inositol-3,4,5-trisphosphate 5-phosphohydrolase (EC 3.1.3.36, 3.1.3.86), encoded by INPPL1 or INPP5D.
- 1-phosphatidyl-1D-myo-inositol-3,4-bisphosphate + H2O -> 1-phosphatidyl-1D-myo-inositol-4-phosphate + Pi in the nucleus. 1-Phosphatidyl-1D-myo-inositol 3,4-bisphosphate 3-phosphohydrolase (EC 3.1.3.64), encoded by MTM1.
- 1-phosphatidyl-1D-myo-inositol-4-phosphate + ATP -> 1-phosphatidyl-1D-myo-inositol-3,4-bisphosphate + ADP + H+ in the nucleus. ATP:1-phosphatidyl-1D-myo-inositol-4-phosphate 3-phosphotransferase (EC 2.7.1.154), encoded by (PIK3C2A and PIK3C2B) or PIK3C2G.
- 1-phosphatidyl-1D-myo-inositol-3,4-bisphosphate + H2O -> 1-phosphatidyl-1D-myo-inositol-3-phosphate + Pi in the nucleus. 1-phosphatidyl-1D-myo-inositol-3,4-bisphosphate 4-phosphohydrolase (EC 3.1.3.66), encoded by INPP4A or INPP4B.
- 1-phosphatidyl-1D-myo-inositol-3-phosphate + H2O -> PI pool + Pi in the nucleus. 1-Phosphatidyl-1D-myo-inositol 3-phosphate 3-phosphohydrolase (EC 3.1.3.64, 3.1.3.67), encoded by MTM1.
- ATP + PI pool -> 1-phosphatidyl-1D-myo-inositol-3-phosphate + ADP + H+ in the nucleus. ATP:1-phosphatidyl-1D-myo-inositol 3-phosphotransferase (EC 2.7.1.137), encoded by PIK3C3.
- 1-phosphatidyl-1D-myo-inositol-3-phosphate + ATP -> 1-phosphatidyl-1D-myo-inositol-3,4-bisphosphate + ADP + H+ in the nucleus. 1-phosphatidyl-1D-myo-inositol-3-phosphate phosphorylation (EC 2.7.1.68), encoded by PIP5K1B or PIP5K1A or PIP5KL1 or PIP5K1C.
- 1-phosphatidyl-1D-myo-inositol-3,4-bisphosphate + ATP -> ADP + H+ + phosphatidylinositol-3,4,5-trisphosphate in the nucleus. 1-phosphatidyl-1D-myo-inositol-3,4-bisphosphate phosphorylation (EC 2.7.1.68), encoded by PIP5K1B or PIP5K1A or PIP5KL1.
- ATP + PI pool -> 1-phosphatidyl-1D-myo-inositol-4-phosphate + ADP + H+ in the nucleus. ATP:1-Phosphatidyl-1D-myo-inositol 4-phosphotransferase (EC 2.7.1.67), encoded by PI4K2B or PI4KB or PI4K2A or PI4KA.
- 1-phosphatidyl-1D-myo-inositol-4-phosphate + H2O -> PI pool + Pi in the nucleus. ATP:1-Phosphatidyl-1D-myo-inositol 4-phosphotransferase, no gene assigned.
- ATP + PI pool -> 1-phosphatidyl-1D-myo-inositol-5-phosphate + ADP + H+ in the nucleus. PI pool phosphorylation (EC 2.7.1.68), encoded by PIP5K1B or PIP5K1A or PIP5KL1 or PIP5K1C.
- 1-phosphatidyl-1D-myo-inositol-5-phosphate + ATP -> ADP + H+ + phosphatidylinositol-4,5-bisphosphate in the nucleus. ATP:1-phosphatidyl-1D-myo-inositol-5-phosphate 4-phosphotransferase (EC 2.7.1.149), encoded by PIP4K2A or PIP4K2C or PIP4K2B.
- H2O + phosphatidylinositol-4,5-bisphosphate -> 1-phosphatidyl-1D-myo-inositol-4-phosphate + Pi in the nucleus. Phosphatidyl-myo-inositol-4,5-bisphosphate 4-phosphohydrolase (EC 3.1.3.36), encoded by SYNJ2 or OCRL or INPP5E or SYNJ1 or INPP5B.
- 1-phosphatidyl-1D-myo-inositol-4-phosphate + ATP -> ADP + H+ + phosphatidylinositol-4,5-bisphosphate in the nucleus. ATP:1-phosphatidyl-1D-myo-inositol-4-phosphate 5-phosphotransferase (EC 2.7.1.68), encoded by PIP5K1B or PIP5K1A or PIP5KL1 or PIP5K1C.
- H2O + phosphatidylinositol-4,5-bisphosphate -> 1,2-diacylglycerol-LD-PI pool + D-myo-inositol-1,4,5-trisphosphate + H+ in the nucleus. 1-Phosphatidyl-1D-myo-inositol-4,5-bisphosphate inositoltrisphosphohydrolase (EC 3.1.4.11), encoded by PLCB4 or PLCD4 or PLCG1 or PLCB2 or PLCE1 or PLCZ1 or PLCB3 or PLCD3 or PLCB1 or PLCD1 or PLCG2.
- 1-phosphatidyl-1D-myo-inositol-4-phosphate + H2O -> 1,2-diacylglycerol-LD-PI pool + 1D-myo-inositol-1,4-bisphosphate + H+ in the nucleus. phospholipase C beta (1-phosphatidyl-1D-myo-inositol-4-phosphate) (EC 3.1.4.11), encoded by PLCB1.
- H2O + PI pool -> 1,2-diacylglycerol-LD-PI pool + H+ + inositol-1-phosphate in the nucleus. phospholipase C beta (PI pool) (EC 3.1.4.11), encoded by PLCB1.

Genes: PLCB4, PLCH1, PLCD4, PLCG1, PLCB2, PLCE1, PLCZ1, PLCH2, PLCB3, PLCD3, PLCB1, PLCD1, PLCG2, PLCXD2, PIK3C2B, ISYNA1, MIOX, IMPA1, IMPA2, PIK3C3, MTMR12, MTM1, PIKFYVE, MTMR7, MTMR1, MTMR2, MTMR8, TNS2, NT5DC3, FIG4, SGPP1, CTDSPL2, PTPRQ, MTMR6, DUSP11, MTMR14, INPPL1, PMPCA, INPP5F, ASB12, PLPP6, SACM1L, MDP1, PI4K2B, PI4KB, PI4K2A, PI4KA, PIK3C2A, PIK3C2G, PIK3R5, INPP4A, INPP4B, TPTE2, PTEN, PIP5K1B, PIP5K1A, PIP5KL1, PIP5K1C, SYNJ2, OCRL, INPP5E, SYNJ1, INPP5B, PIP4P2, PIP4P1, PIP4K2A, PIP4K2C, PIP4K2B, PIK3CA, PIK3R1, PIK3CB, PIK3R2, PIK3CG, PIK3R3, PIK3CD, INPP5A, INPP5K, INPP5J, INPP1, ITPKC, ITPKA, ITPKB, MINPP1, INPP5D, ITPK1, IPMK, IPPK, PHPT1, NT5C, NT5M, IP6K2, PPIP5K2, IP6K3, PPIP5K1, IP6K1, NUDT10, NUDT4, NUDT11, NUDT3

Subsystem: Inositol phosphate metabolism